coenzyme A biosynthesis II (eukaryotic) in Betaproteobacteria bacterium
Subsystem of Betaproteobacteria_bacterium (AuReMe/HoloInteract), a genome-scale metabolic model of Betaproteobacteria bacterium. It holds 3 reactions and 3 genes.

1. bifunctional phosphopantothenoylcysteine decarboxylase/phosphopantothenate--cysteine ligase CoaBC
   H+ + (R)-4'-phosphopantothenoyl-L-cysteine -> 4'-phosphopantetheine + CO2  (cytosol)
   Genes: IPN24_16950

2. pantetheine-phosphate adenylyltransferase
   H+ + 4'-phosphopantetheine + ATP -> 3'-dephospho-CoA + diphosphate  (cytosol)
   Genes: IPN24_10140

3. dephospho-CoA kinase
   3'-dephospho-CoA + ATP -> CoA + ADP + H+  (cytosol)
   Genes: IPN24_16400